Pathway: Pyruvate metabolism - Klebsiella pneumoniae subsp. pneumoniae KPNIH31
KEGG pathway kpy00620
Organism: Klebsiella pneumoniae subsp. pneumoniae KPNIH31 (Prokaryotes > Bacteria > Enterobacteria > Klebsiella)
Genes are placed on KEGG's reference pathway by orthology. The organism may not use every step.
Class: Metabolism > Carbohydrate metabolism

Pyruvate oxidation, pyruvate => acetyl-CoA (module M00307, complete in this genome)
Step 1: Pyruvate + Thiamin diphosphate => 2-(alpha-Hydroxyethyl)thiamine diphosphate. Pyruvate + Thiamin diphosphate <=> 2-(alpha-Hydroxyethyl)thiamine diphosphate + CO2 (R00014, EC 1.2.4.1). Catalysed by pyruvate dehydrogenase E1 component: aceE (KPNIH31_03590).
Step 2: 2-(alpha-Hydroxyethyl)thiamine diphosphate + Enzyme N6-(lipoyl)lysine <=> [Dihydrolipoyllysine-residue acetyltransferase] S-acetyldihydrolipoyllysine + Thiamin diphosphate (R03270, EC 1.2.4.1). Catalysed by pyruvate dehydrogenase E1 component: aceE.
Step 3: [Dihydrolipoyllysine-residue acetyltransferase] S-acetyldihydrolipoyllysine <=> Acetyl-CoA + Enzyme N6-(dihydrolipoyl)lysine. Acetyl-CoA + Enzyme N6-(dihydrolipoyl)lysine <=> CoA + [Dihydrolipoyllysine-residue acetyltransferase] S-acetyldihydrolipoyllysine (R02569, EC 2.3.1.12). Catalysed by pyruvate dehydrogenase E2 component (dihydrolipoyllysine-residue acetyltransferase): KPNIH31_02795, aceF (KPNIH31_03585).
- Alternative to steps 1-3: Pyruvate => Acetyl-CoA. Pyruvate + CoA + NAD+ <=> Acetyl-CoA + CO2 + NADH + H+ (R00209, EC 1.2.1.104). Catalysed by pyruvate dehydrogenase E1 component: aceE; dihydrolipoyl dehydrogenase: KPNIH31_02800, KPNIH31_03580; pyruvate dehydrogenase E2 component (dihydrolipoyllysine-residue acetyltransferase): KPNIH31_02795, aceF. Alternatively: 2 Reduced ferredoxin + Acetyl-CoA + CO2 + 2 H+ <=> 2 Oxidized ferredoxin + Pyruvate + CoA (R01196, EC 1.2.7.1). Catalysed by pyruvate-ferredoxin/flavodoxin oxidoreductase: KPNIH31_11280. Alternatively: Pyruvate + CoA + Oxidized flavodoxin <=> Acetyl-CoA + CO2 + Reduced flavodoxin (R10866, EC 1.2.8.1). Catalysed by pyruvate-ferredoxin/flavodoxin oxidoreductase: KPNIH31_11280.
Step 4: Enzyme N6-(dihydrolipoyl)lysine <=> Enzyme N6-(lipoyl)lysine. Enzyme N6-(dihydrolipoyl)lysine + NAD+ <=> Enzyme N6-(lipoyl)lysine + NADH + H+ (R07618, EC 1.8.1.4). Catalysed by dihydrolipoyl dehydrogenase: KPNIH31_02800, KPNIH31_03580.

Phosphate acetyltransferase-acetate kinase pathway, acetyl-CoA => acetate (module M00579, complete in this genome)
Step 1: Acetyl-CoA <=> Acetyl phosphate. Acetyl-CoA + Orthophosphate <=> CoA + Acetyl phosphate (R00230, EC 2.3.1.8). Catalysed by phosphotransacetylase: KPNIH31_18730; phosphate acetyltransferase: KPNIH31_17895.
Step 2: Acetyl phosphate <=> Acetate. ATP + Acetate <=> ADP + Acetyl phosphate (R00315, EC 2.7.2.1). Catalysed by acetate kinase: KPNIH31_17890.

CAM (Crassulacean acid metabolism), dark (module M00168, complete in this genome)
Step 1: Phosphoenolpyruvate + CO2 => Oxaloacetate. Orthophosphate + Oxaloacetate <=> H2O + Phosphoenolpyruvate + CO2 (R00345, EC 4.1.1.31). Catalysed by phosphoenolpyruvate carboxylase: KPNIH31_00510.
Step 2: Oxaloacetate <=> (S)-Malate. (S)-Malate + NAD+ <=> Oxaloacetate + NADH + H+ (R00342, EC 1.1.1.37). Catalysed by malate dehydrogenase: KPNIH31_23225.

Further reactions
- (S)-Malate <=> Pyruvate + CO2. (S)-Malate + NADP+ <=> Pyruvate + CO2 + NADPH + H+ (R00216, EC 1.1.1.40). Catalysed by malate dehydrogenase (oxaloacetate-decarboxylating)(NADP+): KPNIH31_18755.
- Pyruvate <=> Phosphoenolpyruvate. ATP + Pyruvate + H2O <=> AMP + Phosphoenolpyruvate + Orthophosphate (R00199, EC 2.7.9.2). Catalysed by pyruvate, water dikinase: KPNIH31_14880.
- Phosphoenolpyruvate => Pyruvate. ATP + Pyruvate <=> ADP + Phosphoenolpyruvate (R00200, EC 2.7.1.40). Catalysed by pyruvate kinase: KPNIH31_14725, KPNIH31_16265.
- Acetyl phosphate => Acetate. Acetyl phosphate + H2O <=> Acetate + Orthophosphate (R00317, EC 3.6.1.7). Catalysed by acylphosphatase: KPNIH31_09285.
- Acetyl-CoA + Formate <=> Pyruvate. Acetyl-CoA + Formate <=> CoA + Pyruvate (R00212, EC 2.3.1.54). Catalysed by formate C-acetyltransferase: KPNIH31_08965, KPNIH31_15835.
- Acetate <=> Acetyl adenylate. ATP + Acetate <=> Diphosphate + Acetyl adenylate (R00316, EC 6.2.1.1). Catalysed by acetyl-CoA synthetase: KPNIH31_01765.
- Acetyl adenylate <=> Acetyl-CoA. Acetyl adenylate + CoA <=> AMP + Acetyl-CoA (R00236, EC 6.2.1.1). Catalysed by acetyl-CoA synthetase: KPNIH31_01765.
- Acetyl-CoA => Acetoacetyl-CoA. 2 Acetyl-CoA <=> CoA + Acetoacetyl-CoA (R00238, EC 2.3.1.9). Catalysed by acetyl-CoA C-acetyltransferase: KPNIH31_12655, KPNIH31_21070.
- Acetyl-CoA => (S)-Malate. (S)-Malate + CoA <=> Acetyl-CoA + H2O + Glyoxylate (R00472, EC 2.3.3.9). Catalysed by malate synthase: KPNIH31_01290.
- (S)-Malate <=> Pyruvate. (S)-Malate + NAD+ <=> Pyruvate + CO2 + NADH + H+ (R00214, EC 1.1.1.38). Catalysed by malate dehydrogenase (oxaloacetate-decarboxylating): KPNIH31_13405.
- Pyruvate => Acetate. Pyruvate + Ubiquinone + H2O <=> Acetate + Ubiquinol + CO2 (R03145, EC 1.2.5.1). Catalysed by pyruvate dehydrogenase (quinone): KPNIH31_08820.
- Acetyl-CoA => Malonyl-CoA. ATP + Acetyl-CoA + HCO3- <=> ADP + Orthophosphate + Malonyl-CoA (R00742, EC 6.4.1.2). Catalysed by acetyl-CoA carboxylase, biotin carboxylase subunit: KPNIH31_23335; acetyl-CoA carboxylase carboxyl transferase subunit alpha: KPNIH31_03160; acetyl-CoA carboxylase carboxyl transferase subunit beta: KPNIH31_18020; acetyl-CoA carboxylase biotin carboxyl carrier protein: KPNIH31_23330.
- Acetyl-CoA <=> Acetate. Acetyl-CoA + Propanoate <=> Acetate + Propanoyl-CoA (R00928, EC 2.8.3.1). Catalysed by propionate CoA-transferase: KPNIH31_12665.
- Acetyl-CoA => alpha-Isopropylmalate. alpha-Isopropylmalate + CoA <=> Acetyl-CoA + 3-Methyl-2-oxobutanoic acid + H2O (R01213, EC 2.3.3.13). Catalysed by 2-isopropylmalate synthase: KPNIH31_03795, KPNIH31_19765.
- Pyruvate <=> (R)-Lactate. (R)-Lactate + Quinone <=> Pyruvate + Hydroquinone (R11591, EC 1.1.5.12). Catalysed by D-lactate dehydrogenase (quinone): KPNIH31_17290.
- (R)-Lactate <=> Pyruvate. (R)-Lactate + NAD+ <=> Pyruvate + NADH + H+ (R00704, EC 1.1.1.28). Catalysed by D-lactate dehydrogenase (quinone): KPNIH31_17290; D-lactate dehydrogenase: KPNIH31_11295.
- Oxaloacetate <=> Phosphoenolpyruvate. ATP + Oxaloacetate <=> ADP + Phosphoenolpyruvate + CO2 (R00341, EC 4.1.1.49). Catalysed by phosphoenolpyruvate carboxykinase (ATP): KPNIH31_15795, KPNIH31_23890.
- Phosphoenolpyruvate => Pyruvate. Nucleoside triphosphate + Pyruvate <=> NDP + Phosphoenolpyruvate (R02320, EC 2.7.1.40). Catalysed by pyruvate kinase: KPNIH31_14725, KPNIH31_16265.
- Oxaloacetate => Pyruvate. Oxaloacetate + 2 Sodium cation <=> Pyruvate + CO2 + 2 Sodium cation (R12212, EC 7.2.4.2). Catalysed by oxaloacetate decarboxylase (Na+ extruding) subunit alpha: KPNIH31_04065, KPNIH31_23175; oxaloacetate decarboxylase (Na+ extruding) subunit gamma: KPNIH31_04060, KPNIH31_23180; carboxybiotin decarboxylase: KPNIH31_04070, KPNIH31_23170.
- (S)-Malate <=> Fumarate. (S)-Malate <=> Fumarate + H2O (R01082, EC 4.2.1.2). Catalysed by fumarate hydratase D: KPNIH31_14710; fumarate hydratase, class I: KPNIH31_11645, KPNIH31_11810; fumarate hydratase, class II: fumC (KPNIH31_11650).
- Fumarate => Succinate. Quinone + Succinate <=> Hydroquinone + Fumarate (R02164, EC 1.3.5.1). Catalysed by succinate dehydrogenase flavoprotein subunit: KPNIH31_02210; succinate dehydrogenase iron-sulfur subunit: KPNIH31_02205; succinate dehydrogenase subunit C: KPNIH31_02200; succinate dehydrogenase subunit D: KPNIH31_02195.
- (S)-Malate <=> Oxaloacetate. (S)-Malate + FAD <=> Oxaloacetate + FADH2 (R01257, EC 1.1.5.4). Catalysed by malate dehydrogenase (quinone): KPNIH31_11855, KPNIH31_17595.
- (S)-Lactate <=> Pyruvate. (S)-Lactate + NAD+ <=> Pyruvate + NADH + H+ (R00703, EC 1.1.1.27). Catalysed by L-lactate dehydrogenase: ldh (KPNIH31_12325).
- Ethanol <=> Acetaldehyde. Ethanol + NADP+ <=> Acetaldehyde + NADPH + H+ (R00746, EC 1.1.1.2). Catalysed by alcohol/geraniol dehydrogenase (NADP+): KPNIH31_05195; alcohol dehydrogenase (NADP+): KPNIH31_25235.
- Acetaldehyde <=> Acetyl-CoA. Acetaldehyde + CoA + NAD+ <=> Acetyl-CoA + NADH + H+ (R00228, EC 1.2.1.10). Catalysed by aldehyde dehydrogenase: KPNIH31_18715; acetaldehyde dehydrogenase / alcohol dehydrogenase: KPNIH31_15425; acetaldehyde dehydrogenase: KPNIH31_14640.
- Acetaldehyde <=> Acetate. Acetaldehyde + NADP+ + H2O <=> Acetate + NADPH + H+ (R00711, EC 1.2.1.-). Catalysed by aldehyde dehydrogenase: KPNIH31_19620.
- Ethanol <=> Acetaldehyde. Ethanol + NAD+ <=> Acetaldehyde + NADH + H+ (R00754, EC 1.1.1.1). Catalysed by S-(hydroxymethyl)glutathione dehydrogenase / alcohol dehydrogenase: KPNIH31_13965; alcohol dehydrogenase: KPNIH31_18705; acetaldehyde dehydrogenase / alcohol dehydrogenase: KPNIH31_15425; alcohol dehydrogenase, propanol-preferring: adhP (KPNIH31_13440); alcohol dehydrogenase: KPNIH31_00310.
- (R)-S-Lactoylglutathione => (R)-Lactate. (R)-S-Lactoylglutathione + H2O <=> Glutathione + (R)-Lactate (R01736, EC 3.1.2.6). Catalysed by hydroxyacylglutathione hydrolase: KPNIH31_03015, KPNIH31_09080.
- (R)-Lactaldehyde <=> Methylglyoxal. (R)-Lactaldehyde + NAD+ <=> Methylglyoxal + NADH + H+ (R02527, EC 1.1.1.79). Catalysed by glyoxylate/hydroxypyruvate reductase: ghrA (KPNIH31_09560), KPNIH31_19570.
- Methylglyoxal => Pyruvate. Methylglyoxal + NAD+ + H2O <=> Pyruvate + NADH + H+ (R00203, EC 1.2.1.22). Catalysed by lactaldehyde dehydrogenase / glycolaldehyde dehydrogenase: KPNIH31_11570.
- (S)-Lactaldehyde => (S)-Lactate. (S)-Lactaldehyde + NAD+ + H2O <=> (S)-Lactate + NADH + H+ (R01446, EC 1.2.1.22). Catalysed by lactaldehyde dehydrogenase / glycolaldehyde dehydrogenase: KPNIH31_11570.
- (R)-S-Lactoylglutathione <=> Methylglyoxal. (R)-S-Lactoylglutathione <=> Glutathione + Methylglyoxal (R02530, EC 4.4.1.5). Catalysed by lactoylglutathione lyase: KPNIH31_12675, KPNIH31_14155, KPNIH31_14315.
- Ethanol => Acetaldehyde. Ethanol + Ubiquinone <=> Acetaldehyde + Ubiquinol (R09479, EC 1.1.5.5). Catalysed by alcohol dehydrogenase (quinone), cytochrome c subunit: KPNIH31_14450.

Other genes on the map
- KPNIH31_24635: bifunctional glyoxylate/hydroxypyruvate reductase B [K00090; EC 1.1.1.79, 1.1.1.81, 1.1.1.215]
- KPNIH31_15970: hypothetical protein [K29029; EC 5.3.2.2]
- KPNIH31_14790: lactate dehydrogenase [K29125; EC 1.1.5.15]
- lldD (KPNIH31_24810): lactate dehydrogenase [K29125; EC 1.1.5.15]

Modules complete in this genome
- Phosphate acetyltransferase-acetate kinase pathway, acetyl-CoA => acetate (M00579)
- CAM (Crassulacean acid metabolism), dark (M00168)
- Pyruvate oxidation, pyruvate => acetyl-CoA (M00307)
